One subsystem of Lactobacillus plantarum strain DmCS_001 (Tjmoutinho/Lactobacillus), a genome-scale metabolic model of Lactiplantibacillus plantarum: 3 reactions and 5 genes.
The model file names no subsystems; reactions are grouped by the subsystem or pathway that their identifiers have in BiGG, VMH, KEGG or MetaCyc, so a group may be only a fragment of its pathway.

1. ATP:D-fructose-6-phosphate 1-phosphotransferase, EC 2.7.1.11
   ATP + D-fructose-6-phosphate <-> ADP + H+ + D-fructose-1,6-bisphosphate  (cytosol)
   Genes: 1590_._143_._peg_._142 or (1590_._143_._peg_._442 or 1590_._143_._peg_._91)

2. D-Fructose-1,6-bisphosphate 1-phosphohydrolase, EC 3.1.3.11
   H2O + D-fructose-1,6-bisphosphate -> Phosphate + D-fructose-6-phosphate  (cytosol)
   Genes: 1590_._143_._peg_._2290

3. D-fructose-1,6-bisphosphate D-glyceraldehyde-3-phosphate-lyase (glycerone-phosphate-forming), EC 4.1.2.13
   D-fructose-1,6-bisphosphate <-> Glycerone-phosphate + Glyceraldehyde3-phosphate  (cytosol)
   Genes: 1590_._143_._peg_._2142

Subsystem: Methane metabolism